KBase model GCF_000006845.1: Cofactor and Prosthetic Group Biosynthesis
Organism: Neisseria gonorrhoeae FA 1090
5 reactions and 5 genes.
The model file names no subsystems; reactions are grouped by the subsystem or pathway that their identifiers have in BiGG, VMH, KEGG or MetaCyc, so a group may be only a fragment of its pathway.

1. Biotin synthase (rxn08180_c0), EC 2.8.1.6
   S-Adenosyl-L-methionine + S + Dethiobiotin -> L-Methionine + H+ + BIOT + 5'-Deoxyadenosine  (cytosol)
   Genes: NGO0813

2. 2C-methyl-D-erythritol 2,4 cyclodiphosphate dehydratase (rxn05293_c0)
   NADH + H+ + 2-C-methyl-D-erythritol2-4-cyclodiphosphate -> H2O + NAD + 1-Hydroxy-2-methyl-2-butenyl 4-diphosphate  (cytosol)
   Genes: NGO0594

3. thiazole phosphate synthesis (rxn09310_c0)
   ATP + L-Tyrosine + L-Cysteine + 1-deoxy-D-xylulose5-phosphate -> H2O + CO2 + PPi + AMP + L-Alanine + 2 H+ + 4-Methyl-5--2-phosphoethyl-thiazole + 4-Hydroxy-benzylalcohol  (cytosol)
   Genes: NGO2006 and NGO2005 and NGO2019

4. 4-amino-2-methyl-5-phosphomethylpyrimidine synthetase (rxn08131_c0)
   H2O + NAD + AIR -> NADH + 2 Formate + 4 H+ + 4-Amino-5-phosphomethyl-2-methylpyrimidine  (cytosol)

5. S-adenosylmethione:2-demethylmenaquinone methyltransferase (rxn10094_c0)
   S-Adenosyl-L-methionine + 2-Demethylmenaquinone 8 -> S-Adenosyl-homocysteine + H+ + Menaquinone 8  (cytosol)